Pathway: Biosynthesis of secondary metabolites - Brevibacillus agri (part 2 of 2)
KEGG pathway bagr01110
Organism: Brevibacillus agri (Prokaryotes > Bacteria > Bacilli > Brevibacillus)
The steps and any description are KEGG's general ones. This genome's genes are matched to them by orthology.
Only part of this genome's gene assignments is listed here.

Further reactions:
- Pyruvate <=> Phosphoenolpyruvate. ATP + Pyruvate <=> ADP + Phosphoenolpyruvate (R00200, EC 2.7.1.40). Catalysed by pyruvate kinase: pyk (BA6348_22075).
- Pyruvate <=> Acetyl-CoA. Pyruvate + CoA + NAD+ <=> Acetyl-CoA + CO2 + NADH + H+ (R00209, EC 1.2.1.104). Catalysed by pyruvate dehydrogenase E1 component subunit alpha: pdhA (BA6348_13935); pyruvate dehydrogenase E1 component subunit beta: BA6348_13940; dihydrolipoyl dehydrogenase: lpdA; pyruvate dehydrogenase E2 component (dihydrolipoyllysine-residue acetyltransferase): BA6348_03500, BA6348_13945.
- Pyruvate <=> Acetyl-CoA. 2 Reduced ferredoxin + Acetyl-CoA + CO2 + 2 H+ <=> 2 Oxidized ferredoxin + Pyruvate + CoA (R01196, EC 1.2.7.11). Catalysed by 2-oxoglutarate/2-oxoacid ferredoxin oxidoreductase subunit alpha: BA6348_13660; 2-oxoglutarate/2-oxoacid ferredoxin oxidoreductase subunit beta: BA6348_13665.
- 4-Coumarate <=> 4-Hydroxystyrene. 4-Coumarate <=> 4-Hydroxystyrene + CO2 (R02952, EC 4.1.1.102). Catalysed by flavin prenyltransferase: BA6348_16770.
- Dopamine <=> 3,4-Dihydroxyphenylacetaldehyde. Dopamine + H2O + Oxygen <=> 3,4-Dihydroxyphenylacetaldehyde + Ammonia + Hydrogen peroxide (R04300, EC 1.4.3.4). Catalysed by monoamine oxidase: BA6348_11215.
- L-Tyrosine <=> 3-(4-Hydroxyphenyl)pyruvate. L-Tyrosine + H2O + Oxygen <=> 3-(4-Hydroxyphenyl)pyruvate + Ammonia + Hydrogen peroxide (R00729, EC 1.4.3.2). Catalysed by L-amino-acid oxidase: BA6348_11215.
- L-Tyrosine <=> 3-(4-Hydroxyphenyl)pyruvate. L-Tyrosine + 2-Oxoglutarate <=> 3-(4-Hydroxyphenyl)pyruvate + L-Glutamate (R00734, EC 2.6.1.9). Catalysed by histidinol-phosphate aminotransferase: BA6348_16700.
- Chorismate <=> 3-[(1-Carboxyvinyl)oxy]benzoate. Chorismate <=> 3-[(1-Carboxyvinyl)oxy]benzoate + H2O (R10666, EC 4.2.1.151). Catalysed by chorismate dehydratase: BA6348_16765.
- 3-[(1-Carboxyvinyl)oxy]benzoate <=> 6-Amino-6-deoxyfutalosine. S-Adenosyl-L-methionine + 3-[(1-Carboxyvinyl)oxy]benzoate + H2O <=> 6-Amino-6-deoxyfutalosine + L-Methionine + HCO3- (R10667, EC 2.5.1.120). Catalysed by aminodeoxyfutalosine synthase: BA6348_07620.
- Dehypoxanthine futalosine <=> Cyclic dehypoxanthine futalosine. Dehypoxanthine futalosine + S-Adenosyl-L-methionine <=> Cyclic dehypoxanthine futalosine + 5'-Deoxyadenosine + L-Methionine (R08588, EC 1.21.98.1). Catalysed by cyclic dehypoxanthinyl futalosine synthase: mqnC (BA6348_20905).
- Cyclic dehypoxanthine futalosine <=> 1,4-Dihydroxy-6-naphthoate. Cyclic dehypoxanthine futalosine <=> 1,4-Dihydroxy-6-naphthoate + Glycerone (R08589, EC 4.1.99.29). Catalysed by 5,8-dihydroxy-2-naphthoate synthase: BA6348_24015.
- Menaquinone <=> Menaquinol. Menaquinone + H+ + NADH <=> Menaquinol + NAD+ (R02964, EC 1.6.5.2). Catalysed by NAD(P)H dehydrogenase (quinone): BA6348_18555.
- Futalosine <=> Dehypoxanthine futalosine. Futalosine + H2O <=> Dehypoxanthine futalosine + Hypoxanthine (R08587, EC 3.2.2.26). Catalysed by futalosine hydrolase: BA6348_24020.
- Phylloquinol <=> Phylloquinone. Phylloquinone + NADH + H+ <=> Phylloquinol + NAD+ (R03816, EC 1.6.5.2). Catalysed by NAD(P)H dehydrogenase (quinone): BA6348_18555.
- L-Valine <=> 3-Methyl-2-oxobutanoic acid. L-Valine + H2O + NAD+ <=> 3-Methyl-2-oxobutanoic acid + Ammonia + NADH + H+ (R01434, EC 1.4.1.9). Catalysed by leucine dehydrogenase: BA6348_17275.
- L-Isoleucine <=> (S)-3-Methyl-2-oxopentanoic acid. L-Isoleucine + NAD+ + H2O <=> (S)-3-Methyl-2-oxopentanoic acid + Ammonia + NADH + H+ (R02196, EC 1.4.1.9). Catalysed by leucine dehydrogenase: BA6348_17275.
- 2-Oxoglutarate <=> Succinyl-CoA. 2 Reduced ferredoxin + Succinyl-CoA + CO2 + 2 H+ <=> 2 Oxidized ferredoxin + 2-Oxoglutarate + CoA (R01197, EC 1.2.7.11, 1.2.7.3). Catalysed by 2-oxoglutarate/2-oxoacid ferredoxin oxidoreductase subunit alpha: BA6348_13660; 2-oxoglutarate/2-oxoacid ferredoxin oxidoreductase subunit beta: BA6348_13665.
- 2-Oxoglutarate <=> Succinyl-CoA. 2-Oxoglutarate + CoA + NAD+ <=> Succinyl-CoA + CO2 + NADH + H+ (R08549, EC 1.2.1.105). Catalysed by dihydrolipoyl dehydrogenase: lpdA.
- L-Glutamate <=> 2-Oxoglutarate. 2 L-Glutamate + NADP+ <=> L-Glutamine + 2-Oxoglutarate + NADPH + H+ (R00114, EC 1.4.1.13). Catalysed by glutamate synthase (NADPH) large chain: BA6348_15550.
- L-Glutamate <=> L-Glutamyl 5-phosphate. ATP + L-Glutamate <=> ADP + L-Glutamyl 5-phosphate (R00239, EC 2.7.2.11). Catalysed by glutamate 5-kinase: proB (BA6348_06965).
- N-Acetyl-L-glutamate <=> N-Acetyl-L-glutamate 5-phosphate. ATP + N-Acetyl-L-glutamate <=> ADP + N-Acetyl-L-glutamate 5-phosphate (R02649, EC 2.7.2.8). Catalysed by acetylglutamate kinase: argB (BA6348_05515).
- Heme <=> Heme O. Heme + H2O + trans,trans-Farnesyl diphosphate <=> Heme O + Diphosphate (R07411, EC 2.5.1.141). Catalysed by heme o synthase: cyoE (BA6348_06575).
- Heme <=> Biliverdin-IX-delta. Heme + 3 Reduced acceptor + 3 Oxygen <=> Biliverdin-IX-delta + CO + Fe2+ + 3 Acceptor + 3 H2O (R11816, EC 1.14.99.58). Catalysed by heme oxygenase (biliverdin-IX-beta and delta-forming): BA6348_22360.
- 3-Phospho-D-glycerate <=> 3-Phospho-D-glyceroyl phosphate. ATP + 3-Phospho-D-glycerate <=> ADP + 3-Phospho-D-glyceroyl phosphate (R01512, EC 2.7.2.3). Catalysed by phosphoglycerate kinase: pgk (BA6348_05865).
- 3-Phospho-D-glycerate <=> 3-Phosphonooxypyruvate. 3-Phospho-D-glycerate + NAD+ <=> 3-Phosphonooxypyruvate + NADH + H+ (R01513, EC 1.1.1.95). Catalysed by D-3-phosphoglycerate dehydrogenase / 2-oxoglutarate reductase: BA6348_16995, BA6348_17730.
- L-Serine <=> Pyruvate. L-Serine <=> Pyruvate + Ammonia (R00220, EC 4.3.1.17, 4.3.1.19). Catalysed by L-serine dehydratase: sdaAB (BA6348_12550), sdaAA (BA6348_12555), BA6348_14585; threonine dehydratase: BA6348_08795, BA6348_23910.
- L-Serine <=> O-Phospho-L-serine. O-Phospho-L-serine + H2O <=> L-Serine + Orthophosphate (R00582, EC 3.1.3.3). Catalysed by phosphoserine phosphatase: BA6348_11190.
- L-Cystathionine <=> L-Cysteine. L-Cystathionine + H2O <=> L-Cysteine + Ammonia + 2-Oxobutanoate (R01001, EC 4.4.1.1). Catalysed by cystathionine gamma-lyase / homocysteine desulfhydrase: BA6348_07560.
- L-Cystathionine <=> L-Homocysteine. L-Cystathionine + H2O <=> L-Homocysteine + Ammonia + Pyruvate (R01286, EC 4.4.1.13). Catalysed by cysteine-S-conjugate beta-lyase: BA6348_11735; cysteine-S-conjugate beta-lyase: BA6348_17850.
- L-Homocysteine <=> L-Methionine. 5-Methyltetrahydrofolate + L-Homocysteine <=> Tetrahydrofolate + L-Methionine (R00946, EC 2.1.1.13). Catalysed by 5-methyltetrahydrofolate--homocysteine methyltransferase: metH (BA6348_18065); methionine synthase / methylenetetrahydrofolate reductase (NADH): BA6348_18060.
- 2-(2'-Methylthio)ethylmalic acid <=> 3-(2'-Methylthio)ethylmalic acid (R08620, EC 4.2.1.170). Catalysed by 3-isopropylmalate/(R)-2-methylmalate dehydratase large subunit: leuC.
- 2-Oxo-5-methylthiopentanoic acid <=> Homomethionine. 2-Oxo-5-methylthiopentanoic acid + L-Amino acid <=> Homomethionine + 2-Oxo acid (R08622, EC 2.6.1.-). Catalysed by branched-chain amino acid aminotransferase: BA6348_20975.
- L-Homocysteine <=> L-Methionine. 5-Methyltetrahydropteroyltri-L-glutamate + L-Homocysteine <=> Tetrahydropteroyltri-L-glutamate + L-Methionine (R04405, EC 2.1.1.14). Catalysed by 5-methyltetrahydropteroyltriglutamate--homocysteine methyltransferase: metE (BA6348_14615).
- D-Glycerate <=> 2-Phospho-D-glycerate. D-Glycerate + ATP <=> 2-Phospho-D-glycerate + ADP (R08572, EC 2.7.1.165). Catalysed by glycerate 2-kinase: BA6348_00410.
- 2-Phospho-D-glycerate <=> Phosphoenolpyruvate. 2-Phospho-D-glycerate <=> Phosphoenolpyruvate + H2O (R00658, EC 4.2.1.11). Catalysed by enolase 1/2/3: BA6348_05880.
- 2-Phospho-D-glycerate <=> 3-Phospho-D-glycerate (R01518, EC 5.4.2.11, 5.4.2.12). Catalysed by 2,3-bisphosphoglycerate-dependent phosphoglycerate mutase: BA6348_19265; 2,3-bisphosphoglycerate-independent phosphoglycerate mutase: BA6348_05875; 2,3-bisphosphoglycerate-dependent phosphoglycerate mutase: BA6348_10155.
- Ammonia <=> L-Glutamine. L-Glutamine + H2O <=> L-Glutamate + Ammonia (R00256, EC 3.5.1.2, 6.3.5.5). Catalysed by glutaminase: glsA (BA6348_15485), glsA (BA6348_17845); carbamoyl-phosphate synthase large subunit: BA6348_05530, BA6348_09785, BA6348_12240; carbamoyl-phosphate synthase small subunit: BA6348_05525, BA6348_12235; phosphoribosylformylglycinamidine synthase subunit PurQ / glutaminase: BA6348_25625.
- L-Proline <=> (S)-1-Pyrroline-5-carboxylate. L-Proline + NAD+ <=> (S)-1-Pyrroline-5-carboxylate + NADH + H+ (R01248, EC 1.5.1.2). Catalysed by pyrroline-5-carboxylate reductase: proC (BA6348_06955).
- L-Proline <=> (S)-1-Pyrroline-5-carboxylate. L-Proline + NADP+ <=> (S)-1-Pyrroline-5-carboxylate + NADPH + H+ (R01251, EC 1.5.1.2). Catalysed by pyrroline-5-carboxylate reductase: proC.
- L-Proline <=> (S)-1-Pyrroline-5-carboxylate. L-Proline + Quinone <=> (S)-1-Pyrroline-5-carboxylate + Hydroquinone (R01253, EC 1.5.5.2). Catalysed by proline dehydrogenase: BA6348_24135.
- ATP + Glycerol <=> ADP + sn-Glycerol 3-phosphate (R00847, EC 2.7.1.30). Catalysed by glycerol kinase: glpK (BA6348_06360).
- Links D-Glyceraldehyde and D-Glycerate. D-Glyceraldehyde + NAD+ + H2O <=> D-Glycerate + NADH + H+ (R01752, EC 1.2.1.3). Catalysed by aldehyde dehydrogenase (NAD+): BA6348_15460.
- CDP-diacylglycerol <=> Phosphatidylserine. CDP-diacylglycerol + L-Serine <=> CMP + Phosphatidylserine (R01800, EC 2.7.8.8). Catalysed by CDP-diacylglycerol---serine O-phosphatidyltransferase: pssA (BA6348_01675).
- Phosphatidylserine <=> Phosphatidylethanolamine. Phosphatidylserine <=> Phosphatidylethanolamine + CO2 (R02055, EC 4.1.1.65). Catalysed by phosphatidylserine decarboxylase: psd (BA6348_25335).
- ADP <=> ATP. ATP + NDP <=> ADP + Nucleoside triphosphate (R00331, EC 2.7.4.6). Catalysed by nucleoside-diphosphate kinase: BA6348_16755.
- L-Ornithine <=> L-Glutamate 5-semialdehyde. L-Ornithine + 2-Oxoglutarate <=> L-Glutamate 5-semialdehyde + L-Glutamate (R00667, EC 2.6.1.13). Catalysed by ornithine--oxo-acid transaminase: BA6348_17870.
- L-Glutamate 5-semialdehyde <=> L-Glutamyl 5-phosphate. L-Glutamate 5-semialdehyde + Orthophosphate + NADP+ <=> L-Glutamyl 5-phosphate + NADPH + H+ (R03313, EC 1.2.1.41). Catalysed by glutamate-5-semialdehyde dehydrogenase: BA6348_06960.
- S-Adenosylmethioninamine + Putrescine <=> Spermidine. S-Adenosylmethioninamine + Putrescine <=> 5'-Methylthioadenosine + Spermidine (R01920, EC 2.5.1.16). Catalysed by spermidine synthase: BA6348_04730.
- sn-Glycerol 3-phosphate <=> 1-Acyl-sn-glycerol 3-phosphate. Acyl phosphate + sn-Glycerol 3-phosphate <=> 1-Acyl-sn-glycerol 3-phosphate + Orthophosphate (R12241, EC 2.3.1.275). Catalysed by acyl phosphate:glycerol-3-phosphate acyltransferase: plsY (BA6348_16860).
- D-Ribulose 5-phosphate <=> D-Xylulose 5-phosphate (R01529, EC 5.1.3.1). Catalysed by ribulose-phosphate 3-epimerase: BA6348_12490.
- 2-Polyprenyl-6-methoxy-1,4-benzoquinone <=> 2-Polyprenyl-3-methyl-6-methoxy-1,4-benzoquinone. 2-Polyprenyl-6-methoxy-1,4-benzoquinone + S-Adenosyl-L-methionine <=> 2-Polyprenyl-3-methyl-6-methoxy-1,4-benzoquinone + S-Adenosyl-L-homocysteine (R08774). Catalysed by demethylmenaquinone methyltransferase / 2-methoxy-6-polyprenyl-1,4-benzoquinol methylase: BA6348_16780.
- D-Fructose 6-phosphate <=> D-Fructose 1,6-bisphosphate. ATP + D-Fructose 6-phosphate <=> ADP + D-Fructose 1,6-bisphosphate (R00756, EC 2.7.1.11). Catalysed by 6-phosphofructokinase 1: pfkA (BA6348_22080).
- D-Fructose 1,6-bisphosphate <=> Glycerone phosphate + D-Glyceraldehyde 3-phosphate (R01068, EC 4.1.2.13). Catalysed by fructose-bisphosphate aldolase, class II: fba (BA6348_04835), BA6348_17735.
- D-Glyceraldehyde 3-phosphate <=> Glycerone phosphate (R01015, EC 5.3.1.1). Catalysed by triosephosphate isomerase (TIM): BA6348_05870.
- D-Glyceraldehyde 3-phosphate <=> 3-Phospho-D-glyceroyl phosphate. D-Glyceraldehyde 3-phosphate + Orthophosphate + NAD+ <=> 3-Phospho-D-glyceroyl phosphate + NADH + H+ (R01061, EC 1.2.1.12). Catalysed by glyceraldehyde 3-phosphate dehydrogenase (phosphorylating): gap (BA6348_05860).
- D-Glyceraldehyde 3-phosphate + D-Fructose 6-phosphate <=> D-Erythrose 4-phosphate + D-Xylulose 5-phosphate. D-Fructose 6-phosphate + D-Glyceraldehyde 3-phosphate <=> D-Erythrose 4-phosphate + D-Xylulose 5-phosphate (R01067, EC 2.2.1.1). Catalysed by transketolase: tkt (BA6348_09505).
- D-Glyceraldehyde 3-phosphate + Sedoheptulose 7-phosphate <=> D-Xylulose 5-phosphate + D-Ribose 5-phosphate. Sedoheptulose 7-phosphate + D-Glyceraldehyde 3-phosphate <=> D-Ribose 5-phosphate + D-Xylulose 5-phosphate (R01641, EC 2.2.1.1). Catalysed by transketolase: tkt.
- D-Ribose 5-phosphate <=> 5-Phospho-alpha-D-ribose 1-diphosphate. ATP + D-Ribose 5-phosphate <=> AMP + 5-Phospho-alpha-D-ribose 1-diphosphate (R01049, EC 2.7.6.1). Catalysed by ribose-phosphate pyrophosphokinase: BA6348_02340.
- D-Ribose 5-phosphate <=> D-Ribulose 5-phosphate (R01056, EC 5.3.1.6). Catalysed by ribose 5-phosphate isomerase B: rpiB (BA6348_04925).
- D-Glyceraldehyde 3-phosphate + Sedoheptulose 7-phosphate <=> D-Erythrose 4-phosphate + D-Fructose 6-phosphate. Sedoheptulose 7-phosphate + D-Glyceraldehyde 3-phosphate <=> D-Erythrose 4-phosphate + D-Fructose 6-phosphate (R08575, EC 2.2.1.2). Catalysed by transaldolase: fsa (BA6348_04840).
- D-Fructose 6-phosphate <=> D-Fructose 1,6-bisphosphate. D-Fructose 1,6-bisphosphate + H2O <=> D-Fructose 6-phosphate + Orthophosphate (R00762, EC 3.1.3.11). Catalysed by fructose-1,6-bisphosphatase II: glpX (BA6348_04850), glpX (BA6348_07495).
- 2-Oxoadipate <=> Glutaryl-CoA. 2-Oxoadipate + CoA + NAD+ <=> Glutaryl-CoA + CO2 + NADH + H+ (R01933, EC 1.2.1.-). Catalysed by dihydrolipoyl dehydrogenase: lpdA.
- Indole <=> L-Tryptophan. L-Serine + Indole <=> L-Tryptophan + H2O (R00674, EC 4.2.1.20). Catalysed by tryptophan synthase alpha chain: BA6348_16705; tryptophan synthase beta chain: trpB.
- S-Adenosyl-L-methionine <=> S-Adenosylmethioninamine. S-Adenosyl-L-methionine + H+ <=> S-Adenosylmethioninamine + CO2 (R00178, EC 4.1.1.50). Catalysed by S-adenosylmethionine decarboxylase: BA6348_11685, speD (BA6348_24685).
- 2,3,4,5-Tetrahydrodipicolinate <=> N-Acetyl-L-2-amino-6-oxopimelate. 2,3,4,5-Tetrahydrodipicolinate + Acetyl-CoA + H2O <=> N-Acetyl-L-2-amino-6-oxopimelate + CoA (R04364, EC 2.3.1.89). Catalysed by tetrahydrodipicolinate N-acetyltransferase: dapD (BA6348_11585).
- L-Arginine <=> Urea + L-Ornithine. L-Arginine + H2O <=> L-Ornithine + Urea (R00551, EC 3.5.3.1). Catalysed by arginase: BA6348_00590, rocF (BA6348_01235).
- L-Arginine <=> Agmatine. L-Arginine <=> Agmatine + CO2 (R00566, EC 4.1.1.19). Catalysed by arginine decarboxylase: BA6348_11650.
- Agmatine <=> Putrescine. Agmatine + H2O <=> Putrescine + Urea (R01157, EC 3.5.3.11). Catalysed by agmatinase: speB (BA6348_04735), speB (BA6348_08385).
- Propanoyl-CoA <=> (S)-Methylmalonyl-CoA. ATP + Propanoyl-CoA + HCO3- <=> ADP + Orthophosphate + (S)-Methylmalonyl-CoA (R01859, EC 6.4.1.3). Catalysed by propionyl-CoA carboxylase beta subunit: BA6348_15735.
- Prephenate <=> 3-(4-Hydroxyphenyl)pyruvate. Prephenate + NAD+ <=> 3-(4-Hydroxyphenyl)pyruvate + CO2 + NADH + H+ (R01728, EC 1.3.1.12). Catalysed by prephenate dehydrogenase: BA6348_16695.
- Isocitrate <=> Oxalosuccinate. Isocitrate + NADP+ <=> Oxalosuccinate + NADPH + H+ (R01899, EC 1.1.1.42). Catalysed by isocitrate dehydrogenase: BA6348_22000.
- Oxalosuccinate <=> 2-Oxoglutarate. Oxalosuccinate <=> 2-Oxoglutarate + CO2 (R00268, EC 1.1.1.42). Catalysed by isocitrate dehydrogenase: BA6348_22000.
- (S)-Malate <=> Oxaloacetate. (S)-Malate + Quinone <=> Oxaloacetate + Hydroquinone (R00361, EC 1.1.5.4). Catalysed by malate dehydrogenase (quinone): BA6348_03410.
- (S)-Malate <=> Fumarate. (S)-Malate <=> Fumarate + H2O (R01082, EC 4.2.1.2). Catalysed by fumarate hydratase, class I: BA6348_18340; fumarate hydratase, class II: fumC (BA6348_04030).
- D-Glucose 1-phosphate <=> alpha-D-Glucose 6-phosphate (R00959, EC 5.4.2.2). Catalysed by phosphoglucomutase: BA6348_20280.
- alpha-D-Glucose 6-phosphate <=> beta-D-Glucose 6-phosphate (R02739, EC 5.3.1.9). Catalysed by glucose-6-phosphate isomerase: BA6348_24275.
- beta-D-Glucose 6-phosphate <=> D-Glucono-1,5-lactone 6-phosphate. beta-D-Glucose 6-phosphate + NADP+ <=> D-Glucono-1,5-lactone 6-phosphate + NADPH + H+ (R02736, EC 1.1.1.363, 1.1.1.49). Catalysed by glucose-6-phosphate 1-dehydrogenase: BA6348_12290.
- 6-Phospho-D-gluconate <=> D-Ribulose 5-phosphate. 6-Phospho-D-gluconate + NADP+ <=> D-Ribulose 5-phosphate + CO2 + NADPH + H+ (R01528, EC 1.1.1.44). Catalysed by 6-phosphogluconate dehydrogenase: gnd (BA6348_15515).
- 6-Phospho-D-gluconate <=> D-Ribulose 5-phosphate. 6-Phospho-D-gluconate + NAD+ <=> D-Ribulose 5-phosphate + CO2 + NADH + H+ (R10221, EC 1.1.1.343). Catalysed by 6-phosphogluconate dehydrogenase: gnd.
- beta-D-Glucose 6-phosphate <=> D-Glucono-1,5-lactone 6-phosphate. beta-D-Glucose 6-phosphate + NAD+ <=> D-Glucono-1,5-lactone 6-phosphate + NADH + H+ (R10907, EC 1.1.1.363). Catalysed by glucose-6-phosphate 1-dehydrogenase: BA6348_12290.
- alpha-D-Glucose 6-phosphate <=> beta-D-Fructose 6-phosphate (R02740, EC 5.3.1.9). Catalysed by glucose-6-phosphate isomerase: BA6348_24275.
- alpha-D-Glucose 6-phosphate <=> D-Fructose 6-phosphate (R13199, EC 5.3.1.9). Catalysed by glucose-6-phosphate isomerase: BA6348_24275.
- D-Glucose 1-phosphate <=> D-Glucose 6-phosphate (R08639, EC 5.4.2.2). Catalysed by phosphoglucomutase: BA6348_20280.
- D-Glucose 6-phosphate <=> D-Glucose. ATP + D-Glucose <=> ADP + D-Glucose 6-phosphate (R00299, EC 2.7.1.2). Catalysed by glucokinase: BA6348_15080, BA6348_25280.
- D-Gluconic acid <=> 6-Phospho-D-gluconate. ATP + D-Gluconic acid <=> ADP + 6-Phospho-D-gluconate (R01737, EC 2.7.1.12). Catalysed by gluconokinase: gntK (BA6348_15525).
- D-Glucose 6-phosphate <=> D-Fructose 6-phosphate (R00771, EC 5.3.1.9). Catalysed by glucose-6-phosphate isomerase: BA6348_24275.
- 1D-myo-Inositol 3-phosphate <=> myo-Inositol. 1D-myo-Inositol 3-phosphate + H2O <=> myo-Inositol + Orthophosphate (R01187, EC 3.1.3.25). Catalysed by myo-inositol-1(or 4)-monophosphatase: BA6348_09400, BA6348_09610.
- L-Homoserine <=> O-Succinyl-L-homoserine. Succinyl-CoA + L-Homoserine <=> CoA + O-Succinyl-L-homoserine (R01777, EC 2.3.1.46). Catalysed by homoserine O-succinyltransferase/O-acetyltransferase: BA6348_24450.
- O-Succinyl-L-homoserine <=> Succinate + L-Cystathionine. O-Succinyl-L-homoserine + L-Cysteine <=> L-Cystathionine + Succinate (R03260, EC 2.5.1.48). Catalysed by cystathionine gamma-synthase: BA6348_11730.
- Succinate <=> Succinyl-CoA. ATP + Succinate + CoA <=> ADP + Orthophosphate + Succinyl-CoA (R00405, EC 6.2.1.5). Catalysed by succinyl-CoA synthetase alpha subunit: BA6348_13155; succinyl-CoA synthetase beta subunit: BA6348_13150.
- Succinate <=> Fumarate. Quinone + Succinate <=> Hydroquinone + Fumarate (R02164, EC 1.3.5.1). Catalysed by succinate dehydrogenase flavoprotein subunit: BA6348_20435; succinate dehydrogenase iron-sulfur subunit: BA6348_20430; succinate dehydrogenase cytochrome b subunit: BA6348_20440.
- Succinate <=> Succinyl-CoA. Succinyl-CoA + Acetate <=> Acetyl-CoA + Succinate (R10343, EC 2.8.3.18). Catalysed by succinyl-CoA:acetate CoA-transferase: BA6348_00715.
- L-Threonine <=> Glycine. L-Threonine <=> Glycine + Acetaldehyde (R00751, EC 4.1.2.48). Catalysed by threonine aldolase: BA6348_13915.
- L-Threonine <=> 2-Oxobutanoate. L-Threonine <=> 2-Oxobutanoate + Ammonia (R00996, EC 4.3.1.19). Catalysed by threonine dehydratase: BA6348_08795, BA6348_23910.
- Fe-coproporphyrin III <=> Coproporphyrin III. Fe-coproporphyrin III + 2 H+ <=> Coproporphyrin III + Fe2+ (R11329, EC 4.99.1.9). Catalysed by protoporphyrin/coproporphyrin ferrochelatase: hemH.
- Aminofructose 6-phosphate <=> Iminoerythrose 4-phosphate. Aminofructose 6-phosphate + D-Ribose 5-phosphate <=> Iminoerythrose 4-phosphate + Sedoheptulose 7-phosphate (R06590, EC 2.2.1.1). Catalysed by transketolase: tkt.
- AMP <=> ADP. ATP + AMP <=> 2 ADP (R00127, EC 2.7.4.3). Catalysed by adenylate kinase: BA6348_01420.
- IMP <=> 1-(5'-Phosphoribosyl)-5-formamido-4-imidazolecarboxamide. IMP + H2O <=> 1-(5'-Phosphoribosyl)-5-formamido-4-imidazolecarboxamide (R01127, EC 3.5.4.10). Catalysed by phosphoribosylaminoimidazolecarboxamide formyltransferase / IMP cyclohydrolase: purH (BA6348_25580).
- Xanthosine 5'-phosphate <=> Xanthine. Xanthosine 5'-phosphate + Diphosphate <=> Xanthine + 5-Phospho-alpha-D-ribose 1-diphosphate (R02142, EC 2.4.2.8). Catalysed by hypoxanthine phosphoribosyltransferase: hpt (BA6348_02220).
- Xanthosine 5'-phosphate <=> Xanthosine. Xanthosine 5'-phosphate + H2O <=> Xanthosine + Orthophosphate (R02719, EC 3.1.3.5). Catalysed by 5'/3'-nucleotidase: BA6348_00650.
- Xanthosine <=> Xanthine. Xanthosine + Orthophosphate <=> Xanthine + alpha-D-Ribose 1-phosphate (R02297, EC 2.4.2.1). Catalysed by purine-nucleoside phosphorylase: deoD (BA6348_08410), deoD (BA6348_15180).
- L-Asparagine <=> L-Aspartate. L-Asparagine + H2O <=> L-Aspartate + Ammonia (R00485, EC 3.5.1.1). Catalysed by L-asparaginase: BA6348_16930.
- Sulfate <=> Adenylyl sulfate. ATP + Sulfate <=> Diphosphate + Adenylyl sulfate (R00529, EC 2.7.7.4). Catalysed by sulfate adenylyltransferase: sat (BA6348_09665), sat (BA6348_20855).
- L-Asparagine <=> L-Aspartate. ATP + L-Aspartate + L-Glutamine + H2O <=> AMP + Diphosphate + L-Asparagine + L-Glutamate (R00578, EC 6.3.5.4). Catalysed by asparagine synthase (glutamine-hydrolysing): asnB (BA6348_18265), asnB (BA6348_19070).
- N-Acetylornithine <=> L-Ornithine. N-Acetylornithine + H2O <=> Acetate + L-Ornithine (R00669, EC 3.5.1.16). Catalysed by acetylornithine deacetylase: BA6348_18615.
- Ethanol <=> Acetaldehyde. Ethanol + NAD+ <=> Acetaldehyde + NADH + H+ (R00754, EC 1.1.1.1). Catalysed by alcohol dehydrogenase, propanol-preferring: BA6348_08120.
- 5-Phosphoribosylamine <=> 5-Phospho-alpha-D-ribose 1-diphosphate. 5-Phosphoribosylamine + Diphosphate + L-Glutamate <=> L-Glutamine + 5-Phospho-alpha-D-ribose 1-diphosphate + H2O (R01072, EC 2.4.2.14). Catalysed by amidophosphoribosyltransferase: BA6348_25615.
- L-Leucine <=> 4-Methyl-2-oxopentanoate. L-Leucine + H2O + NAD+ <=> 4-Methyl-2-oxopentanoate + Ammonia + NADH + H+ (R01088, EC 1.4.1.9). Catalysed by leucine dehydrogenase: BA6348_17275.
- L-Leucine <=> 4-Methyl-2-oxopentanoate. L-Leucine + 2-Oxoglutarate <=> 4-Methyl-2-oxopentanoate + L-Glutamate (R01090, EC 2.6.1.42). Catalysed by branched-chain amino acid aminotransferase: BA6348_20975.
- beta-D-Glucose <=> beta-D-Glucose 6-phosphate. ATP + beta-D-Glucose <=> ADP + beta-D-Glucose 6-phosphate (R01600, EC 2.7.1.2). Catalysed by glucokinase: BA6348_15080, BA6348_25280.
- alpha-D-Glucose <=> alpha-D-Glucose 6-phosphate. ATP + alpha-D-Glucose <=> ADP + alpha-D-Glucose 6-phosphate (R01786, EC 2.7.1.2). Catalysed by glucokinase: BA6348_15080, BA6348_25280.
- N6-Acetyl-LL-2,6-diaminoheptanedioate <=> LL-2,6-Diaminoheptanedioate. N6-Acetyl-LL-2,6-diaminoheptanedioate + H2O <=> Acetate + LL-2,6-Diaminoheptanedioate (R02733, EC 3.5.1.47). Catalysed by N-acetyldiaminopimelate deacetylase: BA6348_11595.
- (S)-3-Hydroxybutanoyl-CoA <=> Crotonoyl-CoA. (S)-3-Hydroxybutanoyl-CoA <=> Crotonoyl-CoA + H2O (R03026, EC 4.2.1.17). Catalysed by enoyl-CoA hydratase: BA6348_06470.
- Links (S)-2-Methylbutanoyl-CoA and CoA. (S)-2-Methylbutanoyl-CoA + Enzyme N6-(dihydrolipoyl)lysine <=> CoA + [Dihydrolipoyllysine-residue (2-methylpropanoyl)transferase] S-(2-methylbutanoyl)dihydrolipoyllysine (R03174, EC 2.3.1.168). Catalysed by 2-oxoisovalerate dehydrogenase E2 component (dihydrolipoyl transacylase): BA6348_14970, BA6348_17255.
- 5'-Phosphoribosyl-N-formylglycinamide <=> 2-(Formamido)-N1-(5'-phosphoribosyl)acetamidine. ATP + 5'-Phosphoribosyl-N-formylglycinamide + L-Glutamine + H2O <=> ADP + Orthophosphate + 2-(Formamido)-N1-(5'-phosphoribosyl)acetamidine + L-Glutamate (R04463, EC 6.3.5.3). Catalysed by phosphoribosylformylglycinamidine synthase subunit PurQ / glutaminase: BA6348_25625.
- 2-(Formamido)-N1-(5'-phosphoribosyl)acetamidine <=> Aminoimidazole ribotide. ATP + 2-(Formamido)-N1-(5'-phosphoribosyl)acetamidine <=> ADP + Orthophosphate + Aminoimidazole ribotide (R04208, EC 6.3.3.1). Catalysed by phosphoribosylformylglycinamidine cyclo-ligase: BA6348_25610.
- 5-Carboxyamino-1-(5-phospho-D-ribosyl)imidazole <=> 1-(5-Phospho-D-ribosyl)-5-amino-4-imidazolecarboxylate (R07405, EC 5.4.99.18). Catalysed by 5-(carboxyamino)imidazole ribonucleotide mutase: purE (BA6348_25885).
- 1-(5'-Phosphoribosyl)-5-amino-4-(N-succinocarboxamide)-imidazole <=> 1-(5'-Phosphoribosyl)-5-amino-4-imidazolecarboxamide. 1-(5'-Phosphoribosyl)-5-amino-4-(N-succinocarboxamide)-imidazole <=> Fumarate + 1-(5'-Phosphoribosyl)-5-amino-4-imidazolecarboxamide (R04559, EC 4.3.2.2). Catalysed by adenylosuccinate lyase: BA6348_25875.
- 1-(5'-Phosphoribosyl)-5-amino-4-imidazolecarboxamide <=> 1-(5'-Phosphoribosyl)-5-formamido-4-imidazolecarboxamide. 10-Formyltetrahydrofolate + 1-(5'-Phosphoribosyl)-5-amino-4-imidazolecarboxamide <=> Tetrahydrofolate + 1-(5'-Phosphoribosyl)-5-formamido-4-imidazolecarboxamide (R04560, EC 2.1.2.3). Catalysed by phosphoribosylaminoimidazolecarboxamide formyltransferase / IMP cyclohydrolase: purH.
- (2S,3S)-3-Hydroxy-2-methylbutanoyl-CoA <=> 2-Methylbut-2-enoyl-CoA. (2S,3S)-3-Hydroxy-2-methylbutanoyl-CoA <=> 2-Methylbut-2-enoyl-CoA + H2O (R04204, EC 4.2.1.17). Catalysed by enoyl-CoA hydratase: BA6348_06470.
- 2-Octaprenyl-6-methoxy-1,4-benzoquinone <=> 2-Octaprenyl-3-methyl-6-methoxy-1,4-benzoquinone. 2-Octaprenyl-6-methoxy-1,4-benzoquinone + S-Adenosyl-L-methionine <=> 2-Octaprenyl-3-methyl-6-methoxy-1,4-benzoquinone + S-Adenosyl-L-homocysteine (R04990). Catalysed by demethylmenaquinone methyltransferase / 2-methoxy-6-polyprenyl-1,4-benzoquinol methylase: BA6348_16780.
- (S)-3-Methyl-2-oxopentanoic acid + Enzyme N6-(lipoyl)lysine <=> [Dihydrolipoyllysine-residue (2-methylpropanoyl)transferase] S-(2-methylbutanoyl)dihydrolipoyllysine + CO2 (R04225, EC 1.2.4.4). Catalysed by 2-oxoisovalerate dehydrogenase E1 component subunit alpha: pdhA (BA6348_14960).
- Enzyme N6-(dihydrolipoyl)lysine + NAD+ <=> Enzyme N6-(lipoyl)lysine + NADH + H+ (R07618, EC 1.8.1.4). Catalysed by dihydrolipoyl dehydrogenase: lpdA.

Other genes on the map:
- BA6348_03800: nitric-oxide synthase, bacterial [K00491; EC 1.14.14.47]

Modules complete in this genome:
- Lysine biosynthesis, DAP aminotransferase pathway, aspartate => lysine (M00527)
- Valine/isoleucine biosynthesis, pyruvate => valine / 2-oxobutanoate => isoleucine (M00019)
- Cysteine biosynthesis, serine => cysteine (M00021)
- Shikimate pathway, phosphoenolpyruvate + erythrose-4P => chorismate (M00022)
- Histidine biosynthesis, PRPP => histidine (M00026)
- Glyoxylate cycle (M00012)
- Pantothenate biosynthesis, valine/L-aspartate => pantothenate (M00119)
- Threonine biosynthesis, aspartate => homoserine => threonine (M00018)
- Leucine biosynthesis, 2-oxoisovalerate => 2-oxoisocaproate (M00432)
- Staphyloferrin B biosynthesis, L-serine => staphyloferrin B (M00875)
